Lysine biosynthesis in Serratia marcescens FGI94
Subsystem of Path2Models BMID000000142435, a genome-scale metabolic model of Serratia marcescens FGI94. It holds 15 reactions and 19 genes.
The model assigns no subsystems; reactions are grouped by the KEGG pathway of their KEGG reaction, so a group may be only a fragment of its pathway. Arrows are two-way because the pipeline did not curate directions.

1. ATP:L-aspartate 4-phosphotransferase (MNXR861_i), EC 2.7.2.4
   ATP + L-aspartate(1-) <=> 4-phosphonato-L-aspartic acid(2-) + ADP  (intracellular)
   Genes: D781_0633 or D781_4208 or D781_4453
   KEGG R00480

2. L-Aspartate-4-semialdehyde:NADP+ oxidoreductase (phosphorylating) (MNXR832_i), EC 1.2.1.11
   H(+) + 4-phosphonato-L-aspartic acid(2-) + NADPH <=> L-aspartate 4-semialdehyde + NADP(+) + phosphate  (intracellular)
   Genes: D781_4361
   KEGG R02291

3. L-Homoserine:NAD+ oxidoreductase (MNXR3044_i), EC 1.1.1.3
   H(+) + NADH(2-) + L-aspartate 4-semialdehyde <=> L-homoserine zwitterion + NAD(+)  (intracellular)
   Genes: D781_0633 or D781_4453
   KEGG R01773

4. L-homoserine:NADP+ oxidoreductase (MNXR3045_i), EC 1.1.1.3
   H(+) + L-aspartate 4-semialdehyde + NADPH <=> L-homoserine zwitterion + NADP(+)  (intracellular)
   Genes: D781_0633 or D781_4453
   KEGG R01775

5. 2,3,4,5-Tetrahydrodipicolinate:NADP+ oxidoreductase (MNXR1556_i), EC 1.3.1.26
   H(+) + NADPH + (S)-2,3-dihydrodipicolinate <=> (S)-2,3,4,5-tetrahydrodipicolinate(2-) + NADP(+)  (intracellular)
   Genes: D781_0655
   KEGG R04199

6. 2,3,4,5-Tetrahydrodipicolinate:NAD+ oxidoreductase (MNXR15595_i), EC 1.3.1.26
   H(+) + NADH(2-) + (S)-2,3-dihydrodipicolinate <=> (S)-2,3,4,5-tetrahydrodipicolinate(2-) + NAD(+)  (intracellular)
   Genes: D781_0655
   KEGG R04198

7. Succinyl-CoA:2,3,4,5-tetrahydropyridine-2,6-dicarboxylate N-succinyltransferase (MNXR5036_i), EC 2.3.1.117
   H2O + (S)-2,3,4,5-tetrahydrodipicolinate(2-) + succinyl-CoA(5-) <=> CoA + L-2-succinylamino-6-oxoheptanedioate(3-)  (intracellular)
   Genes: D781_3532
   KEGG R04365

8. N-Succinyl-L-2,6-diaminoheptanedioate:2-oxoglutarate amino-transferase (MNXR32377_i), EC 2.6.1.17
   L-2-succinylamino-6-oxoheptanedioate(3-) + L-glutamate <=> N-(3-carboxylatopropionyl)-LL-2,6-diaminopimelate(2-) + 2-oxoglutarate  (intracellular)
   Genes: D781_4301
   KEGG R04475

9. N-Succinyl-LL-2,6-diaminoheptanedioate amidohydrolase (MNXR4792_i), EC 3.5.1.18
   succinate(2-) + (2S,6S)-2,6-diaminopimelic acid dizwitterion <=> N-(3-carboxylatopropionyl)-LL-2,6-diaminopimelate(2-) + H2O  (intracellular)
   Genes: D781_3276
   KEGG R02734

10. L-aspartate-4-semialdehyde hydro-lyase [adding pyruvate and cyclizing; (2S,4S)-4-hydroxy-2,3,4,5-tetrahydrodipicolinate-forming] (MNXR61396_i), EC 4.3.3.-, 4.3.3.7
   pyruvate + L-aspartate 4-semialdehyde <=> H(+) + H2O + (4S)-4-hydroxy-2,3,4,5-tetrahydro-(2S)-dipicolinate  (intracellular)
   Genes: D781_0451 or D781_1278 or D781_1748 or D781_2042 or D781_2085 or D781_3283
   KEGG R10147

11. UDP-N-acetylmuramoyl-L-alanyl-D-glutamyl-meso-2,6-diaminoheptanedioate:D-alanyl-D-alanine ligase(ADP-forming) (MNXR5251_i), EC 6.3.2.10, 6.3.2.15
   H(+) + UDP-N-acetylmuramoyl-L-alanyl-D-glutamyl-6-carboxy-L-lysyl-D-alanyl-D-alanine + ADP + phosphate <=> UDP-N-acetylmuramoyl-L-alanyl-D-gamma-glutamyl-meso-2,6-diaminoheptanedioate(4-) + ATP + D-alanyl-D-alanine  (intracellular)
   Genes: D781_0711
   KEGG R04617

12. UDP-N-acetylmuramoyl-L-alanyl-D-glutamate:(L)-meso-2,6-diaminoheptanedioate gamma-ligase (ADP-forming) (MNXR5186_i), EC 6.3.2.13
   H(+) + UDP-N-acetylmuramoyl-L-alanyl-D-gamma-glutamyl-meso-2,6-diaminoheptanedioate(4-) + ADP + phosphate <=> ATP + meso-2,6-diaminopimelic acid dizwitterion + UDP-N-acetylmuramoyl-L-alanyl-D-glutamate(4-)  (intracellular)
   Genes: D781_0710
   KEGG R02788

13. LL-2,6-Diaminoheptanedioate 2-epimerase (MNXR1432_i), EC 5.1.1.7
   (2S,6S)-2,6-diaminopimelic acid dizwitterion <=> meso-2,6-diaminopimelic acid dizwitterion  (intracellular)
   Genes: D781_0156
   KEGG R02735

14. meso-2,6-diaminoheptanedioate carboxy-lyase (L-lysine-forming) (MNXR1430_i), EC 4.1.1.20
   H(+) + meso-2,6-diaminopimelic acid dizwitterion <=> CO(2) + L-lysinium(1+)  (intracellular)
   Genes: D781_3583
   KEGG R00451

15. 2-Hydroxybutane-1,2,4-tricarboxylate hydro-lyase (MNXR3441_i), EC 4.2.1.114, 4.2.1.36, 4.2.1.79
   H2O + but-1-ene-1,2,4-tricarboxylate <=> (2R)-homocitrate  (intracellular)
   Genes: D781_2403
   KEGG R03444

Genes: D781_0633, D781_4208, D781_4453, D781_4361, D781_0711, D781_0451, D781_1278, D781_1748, D781_2042, D781_2085, D781_3283, D781_0655, D781_3532, D781_4301, D781_3276, D781_0156, D781_3583, D781_0710, D781_2403